brassinolide biosynthesis I in an organism or community that the file does not name
Subsystem of filtered-Reactions.tbl (DriesClose/Validation-PaRMMoSaHN), a genome-scale metabolic model of an organism or community that the file does not name. It holds 8 reactions and 2 genes.

1. 5alpha-pregnane-3,20-dione:NADP+ 5-oxidoreductase (rxn01583_c0), EC 1.3.1.22, 1.3.1.4, 1.3.1.30
   H+ + NADPH + Progesterone → NADP + 5alpha-Pregnane-3,20-dione  (cytosol)
   Genes: MAHDIM_03265

2. 5alpha-cholestan-3-one:NADP+ delta4-oxidoreductase (rxn01901_c0), EC 1.3.1.22, 1.3.1.4, 1.3.1.30
   H+ + NADPH + Cholestenone → NADP + 5alpha-Cholestan-3-one  (cytosol)
   Genes: MAHDIM_03265

3. 4,5alpha-dihydrocortisone:NADP+ delta4-oxidoreductase (rxn02069_c0), EC 1.3.1.22, 1.3.1.4, 1.3.1.30
   H+ + NADPH + Cortisone → NADP + 4,5alpha-Dihydrocortisone  (cytosol)
   Genes: MAHDIM_03265

4. 5alpha-Dihydrodeoxycorticosterone:NADP+ 5-oxidoreductase (rxn14322_c0), EC 1.3.1.22, 1.3.1.4, 1.3.1.30
   H+ + NADPH + DOC → NADP + Allopregnane-21-ol-3,20-dione  (cytosol)
   Genes: MAHDIM_03265

5. 3beta-hydroxycholanate 3-dehydrogenase (NAD+) forming isoLCA (rxn41954_c0), EC 1.1.1.357
   NAD + Isolithocholate ⇌ H+ + NADH + 3-Oxo-5beta-cholanate  (cytosol)
   Genes: MAHDIM_04720

6. 3beta-hydroxycholanate 3-dehydrogenase (NADP+) forming isoLCA (rxn42689_c0), EC 1.1.1.357
   NADP + Isolithocholate ⇌ H+ + NADPH + 3-Oxo-5beta-cholanate  (cytosol)
   Genes: MAHDIM_04720

7. 3beta-hydroxycholanate 3-dehydrogenase (NAD+) forming isoDCA (rxn42927_c0), EC 1.1.1.357
   NAD + 3beta,12alpha-dihydroxy-5beta-cholan-24-oate ⇌ H+ + NADH + (5beta,12alpha)-12-hydroxy-3-oxocholan-24-oate  (cytosol)
   Genes: MAHDIM_04720

8. 3beta-hydroxycholanate 3-dehydrogenase (NADP+) forming isoDCA (rxn48035_c0), EC 1.1.1.357
   NADP + 3beta,12alpha-dihydroxy-5beta-cholan-24-oate ⇌ H+ + NADPH + (5beta,12alpha)-12-hydroxy-3-oxocholan-24-oate  (cytosol)
   Genes: MAHDIM_04720